Methionine Metabolism in an organism or community that the file does not name
Subsystem of iMA945 (opencobra/m_model_collection), a genome-scale metabolic model of an organism or community that the file does not name. It holds 12 reactions.
The model file names no subsystems; reactions are grouped by the subsystem or pathway that their identifiers have in BiGG, VMH, KEGG or MetaCyc, so a group may be only a fragment of its pathway.

1. S-adenosylhomocysteine nucleosidase, EC 3.2.2.9
   h2o + ahcys → ade + rhcys  (cytoplasm)

2. S-ribosylhomocysteine cleavage enzyme, EC 4.4.1.21
   rhcys → hcys-L + dhptd  (cytoplasm)

3. 4,5-dihydroxy-2,3-pentanedione cyclization (spontaneous)
   dhptd → h2o + hmfurn  (cytoplasm)

4. methionine synthase, EC 2.1.1.13
   hcys-L + 5mthf → h + met-L + thf  (cytoplasm)

5. methionine adenosyltransferase, EC 2.5.1.6
   h2o + met-L + atp → ppi + pi + amet  (cytoplasm)

6. methionine oxidation (spontaneous)
   met-L + h2o2 → h2o + metsox-S-L  (cytoplasm)

7. L-methionine-S-oxide reductase, EC 1.8.4.13, 1.8.4.14
   trdrd + metsox-S-L → h2o + trdox + met-L  (cytoplasm)

8. methionine oxidation 2 (spontaneous)
   met-L + h2o2 → h2o + metsox-R-L  (cytoplasm)

9. L-methionine-R-sulfoxide reductase, EC 1.8.4.14
   trdrd + metsox-R-L → h2o + trdox + met-L  (cytoplasm)

10. homoserine O-succinyltransferase, EC 2.3.1.46
   hom-L + succoa → suchms + coa  (cytoplasm)

11. O-succinylhomoserine lyase (L-cysteine), EC 2.5.1.48
   suchms + cys-L → succ + h + cyst-L  (cytoplasm)

12. cystathionine b-lyase, EC 4.4.1.8
   h2o + cyst-L → pyr + hcys-L + nh4  (cytoplasm)